One subsystem of lane121s003984_bin.1.p (franciscozorrilla/soil_auxo), a genome-scale metabolic model of an organism or community that the file does not name: 98 reactions and 81 genes.
The model file names no subsystems; reactions are grouped by the subsystem or pathway that their identifiers have in BiGG, VMH, KEGG or MetaCyc, so a group may be only a fragment of its pathway.

reaction | equation | compartment | EC | gene rule | PMID
4-amino-4-deoxychorismate synthase | Chorismate + L-Glutamine → 4-amino-4-deoxychorismate + L-Glutamate | cytosol | 2.6.1.85 | NODE_3_length_615746_cov_127_776232_341 or NODE_9_length_150598_cov_126_929179_46 | -
4-aminobenzoate synthase | 4-amino-4-deoxychorismate → 4-Aminobenzoate + H+ + Pyruvate | cytosol | 4.1.3.38 | NODE_9_length_150598_cov_126_929179_44 | -
Dihydropteroate synthase | 4-Aminobenzoate + 6-hydroxymethyl-dihydropterin pyrophosphate → Dihydropteroate + Diphosphate | cytosol | 2.5.1.15 | NODE_1_length_1100848_cov_125_482903_430 | -
Dihydrofolate synthase | ATP + Dihydropteroate + L-Glutamate → ADP + 7,8-Dihydrofolate + H+ + Phosphate | cytosol | 6.3.2.12, 6.3.2.17 | NODE_7_length_375619_cov_125_741824_106 | -
Dihydrofolate reductase | 7,8-Dihydrofolate + H+ + Nicotinamide adenine dinucleotide phosphate - reduced ⇌ Nicotinamide adenine dinucleotide phosphate + 5,6,7,8-Tetrahydrofolate | cytosol | 1.5.1.3 | NODE_3_length_615746_cov_127_776232_123 or NODE_4_length_485317_cov_127_799167_166 | -
1-deoxy-D-xylulose 5-phosphate synthase | Glyceraldehyde 3-phosphate + H+ + Pyruvate → CO2 + 1-deoxy-D-xylulose 5-phosphate | cytosol | 2.2.1.7 | NODE_1_length_1100848_cov_125_482903_882 | -
1-deoxy-D-xylulose reductoisomerase | 1-deoxy-D-xylulose 5-phosphate + H+ + Nicotinamide adenine dinucleotide phosphate - reduced → 2-C-methyl-D-erythritol 4-phosphate + Nicotinamide adenine dinucleotide phosphate | cytosol | 1.1.1.267 | - | -
2-C-methyl-D-erythritol 4-phosphate cytidylyltransferase | 2-C-methyl-D-erythritol 4-phosphate + CTP + H+ → 4-(cytidine 5'-diphospho)-2-C-methyl-D-erythritol + Diphosphate | cytosol | 2.7.7.60 | NODE_9_length_150598_cov_126_929179_136 | -
4-(cytidine 5'-diphospho)-2-C-methyl-D-erythritol kinase | 4-(cytidine 5'-diphospho)-2-C-methyl-D-erythritol + ATP → 2-phospho-4-(cytidine 5'-diphospho)-2-C-methyl-D-erythritol + ADP + H+ | cytosol | 2.7.1.148 | NODE_2_length_907216_cov_128_925318_10 | -
2-C-methyl-D-erythritol 2,4-cyclodiphosphate synthase | 2-phospho-4-(cytidine 5'-diphospho)-2-C-methyl-D-erythritol → 2-C-methyl-D-erythritol 2,4-cyclodiphosphate + CMP | cytosol | 4.6.1.12 | NODE_9_length_150598_cov_126_929179_135 | -
2C-methyl-D-erythritol 2,4 cyclodiphosphate dehydratase | 2-C-methyl-D-erythritol 2,4-cyclodiphosphate + Nicotinamide adenine dinucleotide - reduced → 1-hydroxy-2-methyl-2-(E)-butenyl 4-diphosphate + H2O + Nicotinamide adenine dinucleotide | cytosol | - | NODE_4_length_485317_cov_127_799167_379 | -
1-hydroxy-2-methyl-2-(E)-butenyl 4-diphosphate reductase (dmpp) | 1-hydroxy-2-methyl-2-(E)-butenyl 4-diphosphate + H+ + Nicotinamide adenine dinucleotide - reduced → Dimethylallyl diphosphate + H2O + Nicotinamide adenine dinucleotide | cytosol | 1.17.1.2 | NODE_11_length_46710_cov_119_608582_33 or NODE_3_length_615746_cov_127_776232_108 | -
Dimethylallyltranstransferase | Dimethylallyl diphosphate + Isopentenyl diphosphate → Geranyl diphosphate + Diphosphate | cytosol | 2.5.1.1 | NODE_2_length_907216_cov_128_925318_140 | -
Geranyltranstransferase | Geranyl diphosphate + Isopentenyl diphosphate → Farnesyl diphosphate + Diphosphate | cytosol | 2.5.1.10 | NODE_2_length_907216_cov_128_925318_140 | -
Octaprenyl pyrophosphate synthase | Farnesyl diphosphate + 5 Isopentenyl diphosphate → All-trans-Octaprenyl diphosphate + 5 Diphosphate | cytosol | 2.5.1.90 | NODE_1_length_1100848_cov_125_482903_775 | -
Hydroxybenzoate octaprenyltransferase | 4-Hydroxybenzoate + All-trans-Octaprenyl diphosphate → 3-Octaprenyl-4-hydroxybenzoate + Diphosphate | cytosol | 2.5.1.39 | NODE_2_length_907216_cov_128_925318_780 | -
Octaprenyl-hydroxybenzoate decarboxylase | 3-Octaprenyl-4-hydroxybenzoate + H+ → 2-Octaprenylphenol + CO2 | cytosol | 4.1.1.98 | - | -
2-Octaprenylphenol hydroxylase | 2-Octaprenylphenol + 0.5 O2 → 2-Octaprenyl-6-hydroxyphenol | cytosol | - | NODE_3_length_615746_cov_127_776232_507 | -
Undecaprenyl diphosphate synthase | Farnesyl diphosphate + 8 Isopentenyl diphosphate + H+ → 8 Diphosphate + Undecaprenyl diphosphate | cytosol | 2.5.1.31 | NODE_3_length_615746_cov_127_776232_279 | -
1-hydroxy-2-methyl-2-(E)-butenyl 4-diphosphate reductase (ipdp) | 1-hydroxy-2-methyl-2-(E)-butenyl 4-diphosphate + H+ + Nicotinamide adenine dinucleotide - reduced → H2O + Isopentenyl diphosphate + Nicotinamide adenine dinucleotide | cytosol | 1.17.1.2 | NODE_11_length_46710_cov_119_608582_33 or NODE_3_length_615746_cov_127_776232_108 | -
Pyridoxine 5'-phosphate synthase | 1-deoxy-D-xylulose 5-phosphate + Nicotinamide adenine dinucleotide + O-Phospho-4-hydroxy-L-threonine → CO2 + 2 H2O + H+ + Nicotinamide adenine dinucleotide - reduced + Pyridoxine 5'-phosphate + Phosphate | cytosol | - | NODE_1_length_1100848_cov_125_482903_768 and NODE_5_length_455324_cov_128_753494_131 | -
Pyridoxine 5-phosphate phosphatase | H2O + Pyridoxine 5'-phosphate → Phosphate + Pyridoxine | cytosol | 3.1.3.74 | NODE_1_length_1100848_cov_125_482903_332 | -
Thiazole phosphate synthesis | ATP + L-Cysteine + 1-deoxy-D-xylulose 5-phosphate + L-Tyrosine → 4-Hydroxy-benzyl alcohol + 4-Methyl-5-(2-phosphoethyl)-thiazole + L-Alanine + AMP + CO2 + H2O + H+ + Diphosphate | cytosol | - | NODE_1_length_1100848_cov_125_482903_920 or NODE_4_length_485317_cov_127_799167_185 or NODE_7_length_375619_cov_125_741824_80 | -
Thiamine-phosphate diphosphorylase | 2-Methyl-4-amino-5-hydroxymethylpyrimidine diphosphate + 4-Methyl-5-(2-phosphoethyl)-thiazole + H+ → Diphosphate + Thiamin monophosphate | cytosol | 2.5.1.3 | NODE_12_length_25819_cov_123_708453_4 or NODE_7_length_375619_cov_125_741824_125 | -
Thiamine-phosphate kinase | ATP + Thiamin monophosphate → ADP + Thiamine diphosphate | cytosol | 2.7.4.16 | NODE_1_length_1100848_cov_125_482903_920 | -
Thiamin pyrophosphatase | H2O + Thiamine diphosphate → H+ + Phosphate + Thiamin monophosphate | cytosol | 3.6.1.-, 3.6.1.15 | NODE_2_length_907216_cov_128_925318_399 | -
Alanine transaminase | L-Alanine + Pyridoxal 5'-phosphate → Pyridoxamine 5'-phosphate + Pyruvate | cytosol | - | NODE_1_length_1100848_cov_125_482903_911 or NODE_2_length_907216_cov_128_925318_696 or (NODE_1_length_1100848_cov_125_482903_911 and NODE_2_length_907216_cov_128_925318_696) | -
8-amino-7-oxononanoate synthase | L-Alanine + H+ + Pimeloyl-CoA ⇌ 8-Amino-7-oxononanoate + CO2 + Coenzyme A | cytosol | 2.3.1.47 | NODE_2_length_907216_cov_128_925318_786 | -
Adenosylmethionine-8-amino-7-oxononanoate transaminase | 8-Amino-7-oxononanoate + S-Adenosyl-L-methionine ⇌ S-Adenosyl-4-methylthio-2-oxobutanoate + 7,8-Diaminononanoate | cytosol | 2.6.1.62 | NODE_1_length_1100848_cov_125_482903_925 | -
Dethiobiotin synthase | ATP + CO2 + 7,8-Diaminononanoate → ADP + Dethiobiotin + 3 H+ + Phosphate | cytosol | 6.3.3.3 | NODE_2_length_907216_cov_128_925318_628 | -
Biotin synthase | S-Adenosyl-L-methionine + Dethiobiotin + Sulfur → Biotin + 5'-Deoxyadenosine + H+ + L-Methionine | cytosol | 2.8.1.6 | NODE_2_length_907216_cov_128_925318_785 | -
5'-deoxyadenosine nuclosidase | 5'-Deoxyadenosine + H2O → 5'-deoxyribose + Adenine | cytosol | - | - | -
Gamma-glutamylcysteine synthetase | ATP + L-Cysteine + L-Glutamate → ADP + Gamma-L-Glutamyl-L-cysteine + H+ + Phosphate | cytosol | 6.3.2.2 | - | -
Glutathione synthetase | ATP + Gamma-L-Glutamyl-L-cysteine + Glycine → ADP + Reduced glutathione + H+ + Phosphate | cytosol | 6.3.2.3 | NODE_3_length_615746_cov_127_776232_174 | -
Formaldehyde glutathione ligase (spontaneous) | Formaldehyde + Reduced glutathione ⇌ Hydroxymethylglutathione | cytosol | 4.4.1.22 | none (spontaneous) | -
Formaldehyde dehydrogenase | Hydroxymethylglutathione + Nicotinamide adenine dinucleotide ⇌ S-Formylglutathione + H+ + Nicotinamide adenine dinucleotide - reduced | cytosol | 1.1.1.284 | NODE_7_length_375619_cov_125_741824_204 | -
S-Formylglutathione hydralase | S-Formylglutathione + H2O → Formate + Reduced glutathione + H+ | cytosol | 3.1.2.12 | NODE_3_length_615746_cov_127_776232_7 | -
Glutathione oxidoreductase | Oxidized glutathione + H+ + Nicotinamide adenine dinucleotide phosphate - reduced ⇌ 2 Reduced glutathione + Nicotinamide adenine dinucleotide phosphate | cytosol | 1.8.1.7 | NODE_7_length_375619_cov_125_741824_6 | -
Glutamyl-tRNA synthetase | ATP + L-Glutamate + TRNA (Glu) → AMP + L-Glutamyl-tRNA(Glu) + Diphosphate | cytosol | 6.1.1.17, 6.1.1.24 | NODE_11_length_46710_cov_119_608582_3 or NODE_2_length_907216_cov_128_925318_339 | -
Glutamyl-tRNA reductase | L-Glutamyl-tRNA(Glu) + H+ + Nicotinamide adenine dinucleotide phosphate - reduced → L-Glutamate 1-semialdehyde + Nicotinamide adenine dinucleotide phosphate + TRNA (Glu) | cytosol | 1.2.1.70 | NODE_2_length_907216_cov_128_925318_7 | -
Glutamate-1-semialdehyde aminotransferase | L-Glutamate 1-semialdehyde ⇌ 5-Amino-4-oxopentanoate | cytosol | 5.4.3.8 | NODE_12_length_25819_cov_123_708453_5 | -
Porphobilinogen synthase | 2 5-Amino-4-oxopentanoate → 2 H2O + H+ + Porphobilinogen | cytosol | 4.2.1.24 | NODE_3_length_615746_cov_127_776232_453 | -
Hydroxymethylbilane synthase | H2O + 4 Porphobilinogen → Hydroxymethylbilane + 4 Ammonium | cytosol | 2.5.1.61, 4.3.1.8 | NODE_5_length_455324_cov_128_753494_46 | -
Uroporphyrinogen-III synthase | Hydroxymethylbilane → H2O + Uroporphyrinogen III | cytosol | 4.2.1.75 | NODE_14_length_10817_cov_119_359311_7 | -
Uroporphyrinogen decarboxylase (uroporphyrinogen III) | 4 H+ + Uroporphyrinogen III → 4 CO2 + Coproporphyrinogen III | cytosol | 4.1.1.37 | NODE_2_length_907216_cov_128_925318_178 | -
Coproporphyrinogen oxidase (O2 required) | Coproporphyrinogen III + 2 H+ + O2 → 2 CO2 + 2 H2O + Protoporphyrinogen IX | cytosol | 1.3.3.3 | NODE_3_length_615746_cov_127_776232_524 | -
Protoporphyrinogen oxidase (aerobic) | 1.5 O2 + Protoporphyrinogen IX → 3 H2O + Protoporphyrin | cytosol | 1.3.3.4 | NODE_1_length_1100848_cov_125_482903_881 | -
Ferrochelatase | Fe2+ + Protoporphyrin → 2 H+ + Protoheme | cytosol | 4.99.1.1 | NODE_10_length_95459_cov_124_621459_13 | -
Oxygen Independent coproporphyrinogen-III oxidase | 2 S-Adenosyl-L-methionine + Coproporphyrinogen III → 2 CO2 + 2 5'-Deoxyadenosine + 2 L-Methionine + Protoporphyrinogen IX | cytosol | 1.3.98.3, 1.3.99.22 | NODE_10_length_95459_cov_124_621459_70 | -
O-Phospho-4-hydroxy-L-threonine:2-oxoglutarate aminotransferase | L-Glutamate + 2-Oxo-3-hydroxy-4-phosphobutanoate ⇌ 2-Oxoglutarate + O-Phospho-4-hydroxy-L-threonine | cytosol | 2.6.1.52 | NODE_2_length_907216_cov_128_925318_405 | -
4-Hydroxy-L-threonine synthase | H2O + O-Phospho-4-hydroxy-L-threonine → 4-Hydroxy-L-threonine + Phosphate | cytosol | 4.2.3.1 | NODE_2_length_907216_cov_128_925318_756 | -
Pyridoxal 5-phosphate synthase | Glyceraldehyde 3-phosphate + L-Glutamine + D-Ribulose 5-phosphate ⇌ L-Glutamate + 3 H2O + H+ + Phosphate + Pyridoxal 5'-phosphate | cytosol | 4.3.3.6 | - | -
D-alanine transaminase | D-Alanine + Pyridoxal 5'-phosphate → Pyridoxamine 5'-phosphate + Pyruvate | cytosol | - | NODE_1_length_1100848_cov_125_482903_911 or NODE_2_length_907216_cov_128_925318_696 or (NODE_1_length_1100848_cov_125_482903_911 and NODE_2_length_907216_cov_128_925318_696) | -
Pyridoxal 5-phosphate phosphatase | H2O + Pyridoxal 5'-phosphate → Phosphate + Pyridoxal | cytosol | 3.1.3.74 | NODE_1_length_1100848_cov_125_482903_332 | -
Pyridoxal kinase | ATP + Pyridoxal → ADP + H+ + Pyridoxal 5'-phosphate | cytosol | 2.7.1.35 | - | -
S-adenosylmethione:2-demthylmenaquinole methyltransferase (menaquinone 8) | 2-Demethylmenaquinol 8 + S-Adenosyl-L-methionine → S-Adenosyl-L-homocysteine + H+ + Menaquinol 8 | cytosol | 2.1.1.163 | NODE_3_length_615746_cov_127_776232_484 | -
S-adenosylmethione:2-demethylmenaquinone methyltransferase | 2-Demethylmenaquinone 8 + S-Adenosyl-L-methionine → S-Adenosyl-L-homocysteine + H+ + Menaquinone 8 | cytosol | - | NODE_3_length_615746_cov_127_776232_484 | -
4-amino-2-methyl-5-phosphomethylpyrimidine synthetase | 5-amino-1-(5-phospho-D-ribosyl)imidazole + H2O + Nicotinamide adenine dinucleotide → 4-Amino-2-methyl-5-phosphomethylpyrimidine + 2 Formate + 3 H+ + Nicotinamide adenine dinucleotide - reduced | cytosol | - | NODE_12_length_25819_cov_123_708453_21 | -
Phosphomethylpyrimidine kinase | 4-Amino-2-methyl-5-phosphomethylpyrimidine + ATP → 2-Methyl-4-amino-5-hydroxymethylpyrimidine diphosphate + ADP | cytosol | 2.7.4.7 | NODE_7_length_375619_cov_125_741824_125 | -
2-Methyl-4-amino-5-hydroxymethylpyrimidine diphosphatase | 2-Methyl-4-amino-5-hydroxymethylpyrimidine diphosphate + H2O → 4-Amino-2-methyl-5-phosphomethylpyrimidine + H+ + Phosphate | cytosol | - | NODE_1_length_1100848_cov_125_482903_332 or NODE_2_length_907216_cov_128_925318_399 | -
Aspartate 1-decarboxylase | L-Aspartate + H+ → Beta-Alanine + CO2 | cytosol | 4.1.1.11, 4.1.1.15 | NODE_9_length_150598_cov_126_929179_145 | -
L-aspartate oxidase | L-Aspartate + O2 → Hydrogen peroxide + H+ + Iminoaspartate | cytosol | 1.4.3.16 | - | -
Quinolinate synthase | Dihydroxyacetone phosphate + Iminoaspartate → 2 H2O + Phosphate + Quinolinate | cytosol | 2.5.1.72 | - | -
Nicotinate-nucleotide diphosphorylase (carboxylating) | 2 H+ + 5-Phospho-alpha-D-ribose 1-diphosphate + Quinolinate → CO2 + Nicotinate D-ribonucleotide + Diphosphate | cytosol | 2.4.2.19 | NODE_2_length_907216_cov_128_925318_262 | -
6-carboxyhexanoate-CoA ligase | ATP + Coenzyme A + Pimelate → AMP + Pimeloyl-CoA + Diphosphate | cytosol | 6.2.1.14 | - | -
1,4-dihydroxy-2-napthoyl-CoA synthase | H+ + O-Succinylbenzoyl-CoA → 1,4-dihydroxy-2-napthoyl-CoA + H2O | cytosol | - | - | -
1,4-dihydroxy-2-napthoyl-CoA thioesterase | 1,4-dihydroxy-2-napthoyl-CoA + H2O → Coenzyme A + 1,4-Dihydroxy-2-naphthoate + H+ | cytosol | - | NODE_1_length_1100848_cov_125_482903_849 | -
Dephospho-CoA kinase | ATP + Dephospho-CoA → ADP + Coenzyme A + H+ | cytosol | 2.7.1.24 | NODE_2_length_907216_cov_128_925318_217 | -
1-Deoxy-D-xylulose kinase | ATP + 1-deoxy-D-xylulose → ADP + 1-deoxy-D-xylulose 5-phosphate + H+ | cytosol | 2.7.1 | NODE_1_length_1100848_cov_125_482903_677 | -
Erythrose 4-phosphate dehydrogenase | D-Erythrose 4-phosphate + H2O + Nicotinamide adenine dinucleotide ⇌ 4-Phospho-D-erythronate + 2 H+ + Nicotinamide adenine dinucleotide - reduced | cytosol | 1.2.1.72 | NODE_6_length_392384_cov_126_865213_222 | -
Erythronate 4-phosphate (4per) dehydrogenase | 4-Phospho-D-erythronate + Nicotinamide adenine dinucleotide ⇌ H+ + Nicotinamide adenine dinucleotide - reduced + 2-Oxo-3-hydroxy-4-phosphobutanoate | cytosol | 1.1.1.290 | - | -
GDP diphosphokinase | ATP + GDP → AMP + H+ + Guanosine 3',5'-bis(diphosphate) | cytosol | 2.7.6.5 | NODE_10_length_95459_cov_124_621459_92 or NODE_3_length_615746_cov_127_776232_188 | -
Guanosine-3',5'-bis(diphosphate) 3'-diphosphatase | H2O + Guanosine 3',5'-bis(diphosphate) → GDP + Diphosphate | cytosol | 3.1.7.2 | NODE_10_length_95459_cov_124_621459_92 | -
Glutathione hydralase (periplasmic) | Reduced glutathione + H2O → Cys Gly + L-Glutamate | periplasm | 3.4.19.13 | NODE_3_length_615746_cov_127_776232_252 | -
GTP cyclohydrolase I | GTP + H2O → 2-Amino-4-hydroxy-6-(erythro-1,2,3-trihydroxypropyl)dihydropteridine triphosphate + Formate + H+ | cytosol | 3.5.4.16 | NODE_10_length_95459_cov_124_621459_51 or NODE_7_length_375619_cov_125_741824_40 | -
Dihydroneopterin triphosphate pyrophosphatase | 2-Amino-4-hydroxy-6-(erythro-1,2,3-trihydroxypropyl)dihydropteridine triphosphate + H2O → Dihydroneopterin monophosphate + H+ + Diphosphate | cytosol | 3.6.1.67 | NODE_3_length_615746_cov_127_776232_122 or NODE_3_length_615746_cov_127_776232_551 | -
Dihydroneopterin monophosphate dephosphorylase | Dihydroneopterin monophosphate + H2O → Dihydroneopterin + Phosphate | cytosol | 3.6.1.- | NODE_3_length_615746_cov_127_776232_551 | -
Dihydroneopterin aldolase reversible | Dihydroneopterin ⇌ 6-hydroxymethyl dihydropterin + Glycolaldehyde | cytosol | 4.1.2.25 | NODE_2_length_907216_cov_128_925318_646 | -
6-hydroxymethyl-dihydropterin pyrophosphokinase | 6-hydroxymethyl dihydropterin + ATP → 6-hydroxymethyl-dihydropterin pyrophosphate + AMP + H+ | cytosol | 2.7.6.3 | NODE_9_length_150598_cov_126_929179_148 | -
GTP diphosphokinase | ATP + GTP → AMP + Guanosine 3'-diphosphate 5'-triphosphate + H+ | cytosol | 2.7.6.5 | NODE_3_length_615746_cov_127_776232_188 | -
Guanosine 3'-diphosphate 5'-triphosphate 3'-diphosphatase | Guanosine 3'-diphosphate 5'-triphosphate + H2O → GTP + Diphosphate | cytosol | 3.1.7.2 | NODE_10_length_95459_cov_124_621459_92 | -
Hydroxymethylpyrimidine kinase (ATP) | 4-Amino-5-hydroxymethyl-2-methylpyrimidine + ATP → 4-Amino-2-methyl-5-phosphomethylpyrimidine + ADP + H+ | cytosol | 2.7.1.49 | NODE_7_length_375619_cov_125_741824_125 | -
3-methyl-2-oxobutanoate hydroxymethyltransferase | 3-Methyl-2-oxobutanoate + H2O + 5,10-Methylenetetrahydrofolate → 2-Dehydropantoate + 5,6,7,8-Tetrahydrofolate | cytosol | 2.1.2.11 | NODE_9_length_150598_cov_126_929179_147 | -
2-dehydropantoate 2-reductase | 2-Dehydropantoate + H+ + Nicotinamide adenine dinucleotide phosphate - reduced → Nicotinamide adenine dinucleotide phosphate + (R)-Pantoate | cytosol | 1.1.1.169 | NODE_2_length_907216_cov_128_925318_763 or NODE_9_length_150598_cov_126_929179_127 | -
NAD diphosphatase | H2O + Nicotinamide adenine dinucleotide → AMP + 2 H+ + NMN | cytosol | 3.6.1.22, 3.6.1.9 | NODE_1_length_1100848_cov_125_482903_436 or NODE_5_length_455324_cov_128_753494_379 | -
Nicotinamide-nucleotide adenylyltransferase | ATP + H+ + NMN → Nicotinamide adenine dinucleotide + Diphosphate | cytosol | 2.7.7.1, 2.7.7.18 | - | -
NAD kinase | ATP + Nicotinamide adenine dinucleotide → ADP + H+ + Nicotinamide adenine dinucleotide phosphate | cytosol | 2.7.1.23 | NODE_3_length_615746_cov_127_776232_86 | -
NAD nucleosidase | H2O + Nicotinamide adenine dinucleotide → ADPribose + H+ + Nicotinamide | cytosol | 3.2.2.5, 3.2.2.6, 3.5.1.- | - | -
Nicotinamidase | H2O + Nicotinamide → Nicotinate + Ammonium | cytosol | 3.5.1.19 | NODE_2_length_907216_cov_128_925318_560 | -
NAD synthase (nh3) | ATP + Deamino-NAD+ + Ammonium → AMP + H+ + Nicotinamide adenine dinucleotide + Diphosphate | cytosol | 6.3.1.5, 6.3.5.1 | NODE_1_length_1100848_cov_125_482903_830 | -
Nmn hydrolysis | H2O + NMN → Phosphate + N Ribosylnicotinamide | extracellular space | 3.1.3.-, 3.1.3.5 | NODE_3_length_615746_cov_127_776232_549 | -
Pantothenate kinase | ATP + (R)-Pantothenate → D-4'-Phosphopantothenate + ADP + H+ | cytosol | 2.7.1.33 | - | -
Phosphopantothenate-cysteine ligase | D-4'-Phosphopantothenate + CTP + L-Cysteine → N-((R)-4-Phosphopantothenoyl)-L-cysteine + CMP + H+ + Diphosphate | cytosol | 6.3.2.5 | NODE_8_length_163312_cov_128_745680_13 | -
Phosphopantothenoylcysteine decarboxylase | N-((R)-4-Phosphopantothenoyl)-L-cysteine + H+ → CO2 + Pantetheine 4'-phosphate | cytosol | 4.1.1.36 | NODE_8_length_163312_cov_128_745680_13 | -
Riboflavin kinase | ATP + Riboflavin C17H20N4O6 → ADP + FMN C17H19N4O9P + H+ | cytosol | 2.7.1.26 | NODE_3_length_615746_cov_127_776232_111 | -
FMN adenylyltransferase | ATP + FMN C17H19N4O9P + H+ → Flavin adenine dinucleotide oxidized + Diphosphate | cytosol | 2.7.7.2 | NODE_3_length_615746_cov_127_776232_111 | -
FMN reductase | FMN C17H19N4O9P + H+ + Nicotinamide adenine dinucleotide - reduced → Reduced FMN + Nicotinamide adenine dinucleotide | cytosol | 1.5.1.-, 1.5.1.36, 1.5.1.39, 1.5.1.41, 1.5.1.42 | - | -
Tyrosine lyase | S-Adenosyl-L-methionine + Nicotinamide adenine dinucleotide phosphate - reduced + L-Tyrosine → P-Cresol + 5'-Deoxyadenosine + Dehydroglycine + H+ + L-Methionine + Nicotinamide adenine dinucleotide phosphate | cytosol | 4.1.99.19 | NODE_1_length_1100848_cov_125_482903_651 | -

Genes: NODE_1_length_1100848_cov_125_482903_332, NODE_2_length_907216_cov_128_925318_399, NODE_2_length_907216_cov_128_925318_756, NODE_9_length_150598_cov_126_929179_44, NODE_3_length_615746_cov_127_776232_341, NODE_9_length_150598_cov_126_929179_46, NODE_1_length_1100848_cov_125_482903_911, NODE_2_length_907216_cov_128_925318_696, NODE_1_length_1100848_cov_125_482903_925, NODE_3_length_615746_cov_127_776232_484, NODE_12_length_25819_cov_123_708453_21, NODE_2_length_907216_cov_128_925318_786, NODE_9_length_150598_cov_126_929179_145, NODE_2_length_907216_cov_128_925318_785, NODE_2_length_907216_cov_128_925318_10, NODE_3_length_615746_cov_127_776232_524, NODE_10_length_95459_cov_124_621459_70, NODE_2_length_907216_cov_128_925318_628, NODE_3_length_615746_cov_127_776232_123, NODE_4_length_485317_cov_127_799167_166, NODE_7_length_375619_cov_125_741824_106, NODE_1_length_1100848_cov_125_482903_849, NODE_2_length_907216_cov_128_925318_646, NODE_1_length_1100848_cov_125_482903_430, NODE_2_length_907216_cov_128_925318_140, NODE_11_length_46710_cov_119_608582_33, NODE_3_length_615746_cov_127_776232_108, NODE_3_length_615746_cov_127_776232_551, NODE_3_length_615746_cov_127_776232_122, NODE_2_length_907216_cov_128_925318_217, NODE_2_length_907216_cov_128_925318_763, NODE_9_length_150598_cov_126_929179_127, NODE_1_length_1100848_cov_125_482903_882, NODE_1_length_1100848_cov_125_482903_677, NODE_6_length_392384_cov_126_865213_222, NODE_7_length_375619_cov_125_741824_204, NODE_10_length_95459_cov_124_621459_13, NODE_3_length_615746_cov_127_776232_111, NODE_12_length_25819_cov_123_708453_5, NODE_10_length_95459_cov_124_621459_92, NODE_3_length_615746_cov_127_776232_188, NODE_2_length_907216_cov_128_925318_7, NODE_11_length_46710_cov_119_608582_3, NODE_2_length_907216_cov_128_925318_339, NODE_7_length_375619_cov_125_741824_6, NODE_3_length_615746_cov_127_776232_252, NODE_3_length_615746_cov_127_776232_174, NODE_10_length_95459_cov_124_621459_51, NODE_7_length_375619_cov_125_741824_40, NODE_2_length_907216_cov_128_925318_780, NODE_5_length_455324_cov_128_753494_46, NODE_7_length_375619_cov_125_741824_125, NODE_9_length_150598_cov_126_929179_148, NODE_4_length_485317_cov_127_799167_379, NODE_9_length_150598_cov_126_929179_135, NODE_9_length_150598_cov_126_929179_136, NODE_9_length_150598_cov_126_929179_147, NODE_1_length_1100848_cov_125_482903_436, NODE_5_length_455324_cov_128_753494_379, NODE_3_length_615746_cov_127_776232_86, NODE_1_length_1100848_cov_125_482903_830, NODE_3_length_615746_cov_127_776232_549, NODE_2_length_907216_cov_128_925318_560, NODE_2_length_907216_cov_128_925318_262, NODE_1_length_1100848_cov_125_482903_775, NODE_2_length_907216_cov_128_925318_405, NODE_3_length_615746_cov_127_776232_507, NODE_1_length_1100848_cov_125_482903_768, NODE_5_length_455324_cov_128_753494_131, NODE_3_length_615746_cov_127_776232_453, NODE_8_length_163312_cov_128_745680_13, NODE_1_length_1100848_cov_125_482903_881, NODE_3_length_615746_cov_127_776232_7, NODE_1_length_1100848_cov_125_482903_920, NODE_4_length_485317_cov_127_799167_185, NODE_7_length_375619_cov_125_741824_80, NODE_12_length_25819_cov_123_708453_4, NODE_1_length_1100848_cov_125_482903_651, NODE_3_length_615746_cov_127_776232_279, NODE_14_length_10817_cov_119_359311_7, NODE_2_length_907216_cov_128_925318_178

Subsystem: Cofactor and Prosthetic Group Biosynthesis